Metabolic pathways - Cannabis sativa (hemp) (part 3 of 13)
KEGG pathway csav01100
Organism: Cannabis sativa (hemp) (Eukaryotes > Plants > Eudicots > Hemp family)
Genes are placed on KEGG's reference pathway by orthology. The organism may not use every step.
Only part of this genome's gene assignments is listed here.

Histidine biosynthesis, PRPP => histidine (module M00026, complete in this genome):
Step 10: L-Histidinal <=> L-Histidine. L-Histidinal + H2O + NAD+ <=> L-Histidine + NADH + H+ (R01163, EC 1.1.1.23). Catalysed by histidinol dehydrogenase: 115714346.

De novo purine biosynthesis, PRPP + glutamine => IMP (module M00048, complete in this genome):
Step 1: 5-Phospho-alpha-D-ribose 1-diphosphate + L-Glutamine <=> 5-Phosphoribosylamine. 5-Phosphoribosylamine + Diphosphate + L-Glutamate <=> L-Glutamine + 5-Phospho-alpha-D-ribose 1-diphosphate + H2O (R01072, EC 2.4.2.14). Catalysed by amidophosphoribosyltransferase: 115725389.
Step 2: 5-Phosphoribosylamine <=> 5'-Phosphoribosylglycinamide. ATP + 5-Phosphoribosylamine + Glycine <=> ADP + Orthophosphate + 5'-Phosphoribosylglycinamide (R04144, EC 6.3.4.13). Catalysed by phosphoribosylamine---glycine ligase: 115720996.
Step 3: 5'-Phosphoribosylglycinamide <=> 5'-Phosphoribosyl-N-formylglycinamide. 10-Formyltetrahydrofolate + 5'-Phosphoribosylglycinamide <=> Tetrahydrofolate + 5'-Phosphoribosyl-N-formylglycinamide (R04325, EC 2.1.2.2). Catalysed by phosphoribosylglycinamide formyltransferase: 115707550.
Step 4: 5'-Phosphoribosyl-N-formylglycinamide <=> 2-(Formamido)-N1-(5'-phosphoribosyl)acetamidine. ATP + 5'-Phosphoribosyl-N-formylglycinamide + L-Glutamine + H2O <=> ADP + Orthophosphate + 2-(Formamido)-N1-(5'-phosphoribosyl)acetamidine + L-Glutamate (R04463, EC 6.3.5.3). Catalysed by phosphoribosylformylglycinamidine synthase: 115712684, 133030304.
Step 5: 2-(Formamido)-N1-(5'-phosphoribosyl)acetamidine <=> Aminoimidazole ribotide. ATP + 2-(Formamido)-N1-(5'-phosphoribosyl)acetamidine <=> ADP + Orthophosphate + Aminoimidazole ribotide (R04208, EC 6.3.3.1). Catalysed by phosphoribosylformylglycinamidine cyclo-ligase: 115708073, 133033211.
Step 6: Aminoimidazole ribotide <=> 5-Carboxyamino-1-(5-phospho-D-ribosyl)imidazole. Reaction R07404.
Step 7: 5-Carboxyamino-1-(5-phospho-D-ribosyl)imidazole <=> 1-(5-Phospho-D-ribosyl)-5-amino-4-imidazolecarboxylate. Reaction R07405.
- Alternative to steps 6-7: Aminoimidazole ribotide <=> 1-(5-Phospho-D-ribosyl)-5-amino-4-imidazolecarboxylate. 1-(5-Phospho-D-ribosyl)-5-amino-4-imidazolecarboxylate <=> Aminoimidazole ribotide + CO2 (R04209, EC 4.1.1.21). Catalysed by phosphoribosylaminoimidazole carboxylase: 115719673.
Step 8: 1-(5-Phospho-D-ribosyl)-5-amino-4-imidazolecarboxylate <=> 1-(5'-Phosphoribosyl)-5-amino-4-(N-succinocarboxamide)-imidazole. ATP + 1-(5-Phospho-D-ribosyl)-5-amino-4-imidazolecarboxylate + L-Aspartate <=> ADP + Orthophosphate + 1-(5'-Phosphoribosyl)-5-amino-4-(N-succinocarboxamide)-imidazole (R04591, EC 6.3.2.6). Catalysed by phosphoribosylaminoimidazole-succinocarboxamide synthase: 115716107.
Step 9: 1-(5'-Phosphoribosyl)-5-amino-4-(N-succinocarboxamide)-imidazole <=> 1-(5'-Phosphoribosyl)-5-amino-4-imidazolecarboxamide. 1-(5'-Phosphoribosyl)-5-amino-4-(N-succinocarboxamide)-imidazole <=> Fumarate + 1-(5'-Phosphoribosyl)-5-amino-4-imidazolecarboxamide (R04559, EC 4.3.2.2). Catalysed by adenylosuccinate lyase: 115709549.
Step 10: 1-(5'-Phosphoribosyl)-5-amino-4-imidazolecarboxamide <=> 1-(5'-Phosphoribosyl)-5-formamido-4-imidazolecarboxamide. 10-Formyltetrahydrofolate + 1-(5'-Phosphoribosyl)-5-amino-4-imidazolecarboxamide <=> Tetrahydrofolate + 1-(5'-Phosphoribosyl)-5-formamido-4-imidazolecarboxamide (R04560, EC 2.1.2.3). Catalysed by phosphoribosylaminoimidazolecarboxamide formyltransferase / IMP cyclohydrolase: 115705688, 115706092.
Step 11: 1-(5'-Phosphoribosyl)-5-formamido-4-imidazolecarboxamide <=> IMP. IMP + H2O <=> 1-(5'-Phosphoribosyl)-5-formamido-4-imidazolecarboxamide (R01127, EC 3.5.4.10). Catalysed by phosphoribosylaminoimidazolecarboxamide formyltransferase / IMP cyclohydrolase: 115705688, 115706092.

Methionine salvage pathway (module M00034, complete in this genome):
Step 1: L-Methionine <=> S-Adenosyl-L-methionine. Orthophosphate + Diphosphate + S-Adenosyl-L-methionine <=> ATP + L-Methionine + H2O (R00177, EC 2.5.1.6). Catalysed by S-adenosylmethionine synthetase: 115711343, 115711364, 115719259, 133033199.
Step 2: S-Adenosyl-L-methionine <=> S-Adenosylmethioninamine. S-Adenosyl-L-methionine + H+ <=> S-Adenosylmethioninamine + CO2 (R00178, EC 4.1.1.50). Catalysed by S-adenosylmethionine decarboxylase: 115699586, 115721913, 115725611, 133028935.
Step 3: S-Adenosylmethioninamine <=> 5'-Methylthioadenosine. S-Adenosylmethioninamine + Putrescine <=> 5'-Methylthioadenosine + Spermidine (R01920, EC 2.5.1.16). Catalysed by spermidine synthase: 115712839, 115716589.
Step 4: 5'-Methylthioadenosine <=> 5-Methylthio-D-ribose. 5'-Methylthioadenosine + H2O <=> Adenine + 5-Methylthio-D-ribose (R01401, EC 3.2.2.16). Catalysed by 5'-methylthioadenosine nucleosidase: 115704327, 133033195.
Step 5: 5-Methylthio-D-ribose <=> S-Methyl-5-thio-D-ribose 1-phosphate. ATP + 5-Methylthio-D-ribose <=> ADP + S-Methyl-5-thio-D-ribose 1-phosphate (R04143, EC 2.7.1.100). Catalysed by 5-methylthioribose kinase: 115702983, 115703014.
Step 6: S-Methyl-5-thio-D-ribose 1-phosphate <=> S-Methyl-5-thio-D-ribulose 1-phosphate (R04420, EC 5.3.1.23). Catalysed by methylthioribose-1-phosphate isomerase: 115706479.
Step 7: S-Methyl-5-thio-D-ribulose 1-phosphate <=> 2,3-Diketo-5-methylthiopentyl-1-phosphate. S-Methyl-5-thio-D-ribulose 1-phosphate <=> 2,3-Diketo-5-methylthiopentyl-1-phosphate + H2O (R07392, EC 4.2.1.109). Catalysed by methylthioribulose 1-phosphate dehydratase / enolase-phosphatase E1: 115706293.
Step 8: 2,3-Diketo-5-methylthiopentyl-1-phosphate <=> 2-Hydroxy-3-keto-5-methylthiopentenyl-1-phosphate. Reaction R07393.
Step 9: 2-Hydroxy-3-keto-5-methylthiopentenyl-1-phosphate <=> 1,2-Dihydroxy-5-(methylthio)pent-1-en-3-one. Reaction R07394.
- Alternative to steps 8-9: 2,3-Diketo-5-methylthiopentyl-1-phosphate <=> 1,2-Dihydroxy-5-(methylthio)pent-1-en-3-one. 2,3-Diketo-5-methylthiopentyl-1-phosphate + H2O <=> 1,2-Dihydroxy-5-(methylthio)pent-1-en-3-one + Orthophosphate (R07395, EC 3.1.3.77). Catalysed by methylthioribulose 1-phosphate dehydratase / enolase-phosphatase E1: 115706293.
Step 10: 1,2-Dihydroxy-5-(methylthio)pent-1-en-3-one <=> 4-Methylthio-2-oxobutanoic acid. 1,2-Dihydroxy-5-(methylthio)pent-1-en-3-one + Oxygen <=> 4-Methylthio-2-oxobutanoic acid + Formate (R07364, EC 1.13.11.54). Catalysed by 1,2-dihydroxy-3-keto-5-methylthiopentene dioxygenase: 115721731, 115722194.
Step 11: 4-Methylthio-2-oxobutanoic acid => L-Methionine. 4-Methylthio-2-oxobutanoic acid + L-Glutamate <=> L-Methionine + 2-Oxoglutarate (R07396, EC 2.6.1.5). Catalysed by tyrosine aminotransferase: 115698185, 115698780, 115699415, 115699416. Alternatively: L-Glutamine + 4-Methylthio-2-oxobutanoic acid <=> 2-Oxoglutaramate + L-Methionine (R12507, EC 2.6.1.117). Catalysed by L-glutamine---4-(methylsulfanyl)-2-oxobutanoate aminotransferase: 115713933.

Heme biosynthesis, plants and bacteria, glutamate => heme (module M00121, complete in this genome):
Step 1: L-Glutamate <=> L-Glutamyl-tRNA(Glu). tRNA(Glu) + L-Glutamate + ATP <=> L-Glutamyl-tRNA(Glu) + Diphosphate + AMP (R05578, EC 6.1.1.17). Catalysed by glutamyl-tRNA synthetase: 115702840, 115715724, 115718877.
Step 2: L-Glutamyl-tRNA(Glu) <=> (S)-4-Amino-5-oxopentanoate. L-Glutamyl-tRNA(Glu) + NADPH + H+ <=> (S)-4-Amino-5-oxopentanoate + tRNA(Glu) + NADP+ (R04109, EC 1.2.1.70). Catalysed by glutamyl-tRNA reductase: 115719658, 133032634.
Step 3: (S)-4-Amino-5-oxopentanoate <=> 5-Aminolevulinate. 5-Aminolevulinate <=> (S)-4-Amino-5-oxopentanoate (R02272, EC 5.4.3.8). Catalysed by glutamate-1-semialdehyde 2,1-aminomutase: 115709828.
Step 4: 5-Aminolevulinate <=> Porphobilinogen. 2 5-Aminolevulinate <=> Porphobilinogen + 2 H2O (R00036, EC 4.2.1.24). Catalysed by porphobilinogen synthase: 115707736.
Step 5: Porphobilinogen <=> Hydroxymethylbilane. 4 Porphobilinogen + H2O <=> Hydroxymethylbilane + 4 Ammonia (R00084, EC 2.5.1.61). Catalysed by hydroxymethylbilane synthase: 115722324.
Step 6: Hydroxymethylbilane <=> Uroporphyrinogen III. Hydroxymethylbilane <=> Uroporphyrinogen III + H2O (R03165, EC 4.2.1.75). Catalysed by uroporphyrinogen-III synthase: 115695173.
Step 7: Uroporphyrinogen III <=> Coproporphyrinogen III. Uroporphyrinogen III <=> Coproporphyrinogen III + 4 CO2 (R03197, EC 4.1.1.37). Catalysed by uroporphyrinogen decarboxylase: 115697867, 115706149.
Step 8: Coproporphyrinogen III <=> Protoporphyrinogen IX. Coproporphyrinogen III + Oxygen <=> Protoporphyrinogen IX + 2 CO2 + 2 H2O (R03220, EC 1.3.3.3). Catalysed by coproporphyrinogen III oxidase: 115699003.
Step 9: Protoporphyrinogen IX <=> Protoporphyrin. Protoporphyrinogen IX + 3 Oxygen <=> Protoporphyrin + 3 Hydrogen peroxide (R03222, EC 1.3.3.4). Catalysed by protoporphyrinogen/coproporphyrinogen III oxidase: 115701159, 115713909, 133033287.
Step 10: Protoporphyrin <=> Heme. Protoporphyrin + Fe2+ <=> Heme + 2 H+ (R00310, EC 4.98.1.1). Catalysed by protoporphyrin/coproporphyrin ferrochelatase: 115705600, 115719351.

Phylloquinone biosynthesis, chorismate (+ phytyl-PP) => phylloquinol (module M00932, complete in this genome):
Step 1: Chorismate <=> Isochorismate (R01717, EC 5.4.4.2). Catalysed by menaquinone-specific isochorismate synthase: 115708663; isochorismate synthase / 2-succinyl-5-enolpyruvyl-6-hydroxy-3-cyclohexene-1-carboxylate synthase / 2-succinyl-6-hydroxy-2,4-cyclohexadiene-1-carboxylate synthase / o-succinylbenzoate synthase: 115699355.
Step 2: Isochorismate <=> 2-Succinyl-5-enolpyruvyl-6-hydroxy-3-cyclohexene-1-carboxylate. Isochorismate + 2-Oxoglutarate <=> 2-Succinyl-5-enolpyruvyl-6-hydroxy-3-cyclohexene-1-carboxylate + CO2 (R08165, EC 2.2.1.9). Catalysed by isochorismate synthase / 2-succinyl-5-enolpyruvyl-6-hydroxy-3-cyclohexene-1-carboxylate synthase / 2-succinyl-6-hydroxy-2,4-cyclohexadiene-1-carboxylate synthase / o-succinylbenzoate synthase: 115699355.
Step 3: 2-Succinyl-5-enolpyruvyl-6-hydroxy-3-cyclohexene-1-carboxylate <=> (1R,6R)-6-Hydroxy-2-succinylcyclohexa-2,4-diene-1-carboxylate. 2-Succinyl-5-enolpyruvyl-6-hydroxy-3-cyclohexene-1-carboxylate <=> (1R,6R)-6-Hydroxy-2-succinylcyclohexa-2,4-diene-1-carboxylate + Pyruvate (R08166, EC 4.2.99.20). Catalysed by isochorismate synthase / 2-succinyl-5-enolpyruvyl-6-hydroxy-3-cyclohexene-1-carboxylate synthase / 2-succinyl-6-hydroxy-2,4-cyclohexadiene-1-carboxylate synthase / o-succinylbenzoate synthase: 115699355.
Step 4: (1R,6R)-6-Hydroxy-2-succinylcyclohexa-2,4-diene-1-carboxylate <=> 2-Succinylbenzoate. 2-Succinylbenzoate + H2O <=> (1R,6R)-6-Hydroxy-2-succinylcyclohexa-2,4-diene-1-carboxylate (R04031, EC 4.2.1.113). Catalysed by isochorismate synthase / 2-succinyl-5-enolpyruvyl-6-hydroxy-3-cyclohexene-1-carboxylate synthase / 2-succinyl-6-hydroxy-2,4-cyclohexadiene-1-carboxylate synthase / o-succinylbenzoate synthase: 115699355.
Step 5: 2-Succinylbenzoate <=> 2-Succinylbenzoyl-CoA. ATP + 2-Succinylbenzoate + CoA <=> AMP + Diphosphate + 2-Succinylbenzoyl-CoA (R04030, EC 6.2.1.26). Catalysed by o-succinylbenzoate---CoA ligase: 115697209.
Step 6: 2-Succinylbenzoyl-CoA <=> 1,4-Dihydroxy-2-naphthoyl-CoA. 2-Succinylbenzoyl-CoA <=> 1,4-Dihydroxy-2-naphthoyl-CoA + H2O (R07263, EC 4.1.3.36). Catalysed by naphthoate synthase: 115713184.
Step 7: 1,4-Dihydroxy-2-naphthoyl-CoA <=> 1,4-Dihydroxy-2-naphthoate. 1,4-Dihydroxy-2-naphthoyl-CoA + H2O <=> 1,4-Dihydroxy-2-naphthoate + CoA (R07262, EC 3.1.2.28). Catalysed by 1,4-dihydroxy-2-naphthoyl-CoA hydrolase: 115723432, 115723433.
Step 8: 1,4-Dihydroxy-2-naphthoate <=> 2-Carboxy-1,4-naphthoquinone. Reaction R12254.
Step 9: 2-Carboxy-1,4-naphthoquinone + Phytyl diphosphate <=> 2-Phytyl-1,4-naphthoquinone. Phytyl diphosphate + 2-Carboxy-1,4-naphthoquinone <=> 2-Phytyl-1,4-naphthoquinone + Diphosphate + CO2 (R12255, EC 2.5.1.130). Catalysed by 2-carboxy-1,4-naphthoquinone phytyltransferase: 115717179.
Step 10: 2-Phytyl-1,4-naphthoquinone <=> Demethylphylloquinol. 2-Phytyl-1,4-naphthoquinone + NADPH + H+ <=> Demethylphylloquinol + NADP+ (R11061, EC 1.6.5.12). Catalysed by demethylphylloquinone reductase: 115714294.
Step 11: Demethylphylloquinol <=> Phylloquinol. Demethylphylloquinol + S-Adenosyl-L-methionine <=> Phylloquinol + S-Adenosyl-L-homocysteine (R04994, EC 2.1.1.329). Catalysed by demethylphylloquinol methyltransferase: 115712800.

Riboflavin biosynthesis, plants and bacteria, GTP => riboflavin/FMN/FAD (module M00125, complete in this genome):
Step 1: GTP <=> 2,5-Diamino-6-(5-phospho-D-ribosylamino)pyrimidin-4(3H)-one. GTP + 4 H2O <=> Formate + 2,5-Diamino-6-(5-phospho-D-ribosylamino)pyrimidin-4(3H)-one + 2 Orthophosphate (R00425, EC 3.5.4.25). Catalysed by 3,4-dihydroxy 2-butanone 4-phosphate synthase / GTP cyclohydrolase II: 115718476, 115725035.
Step 2: 2,5-Diamino-6-(5-phospho-D-ribosylamino)pyrimidin-4(3H)-one <=> 5-Amino-6-(5'-phosphoribosylamino)uracil. 2,5-Diamino-6-(5-phospho-D-ribosylamino)pyrimidin-4(3H)-one + H2O <=> 5-Amino-6-(5'-phosphoribosylamino)uracil + Ammonia (R03459, EC 3.5.4.26). Catalysed by diaminohydroxyphosphoribosylaminopyrimidine deaminase / 5-amino-6-(5-phosphoribosylamino)uracil reductase: 115716701, 115720925, 133033029.
Step 3: 5-Amino-6-(5'-phosphoribosylamino)uracil <=> 5-Amino-6-(5'-phospho-D-ribitylamino)uracil. 5-Amino-6-(5'-phospho-D-ribitylamino)uracil + NADP+ <=> 5-Amino-6-(5'-phosphoribosylamino)uracil + NADPH + H+ (R03458, EC 1.1.1.193). Catalysed by diaminohydroxyphosphoribosylaminopyrimidine deaminase / 5-amino-6-(5-phosphoribosylamino)uracil reductase: 115716701, 115720925, 133033029.
Step 4: 5-Amino-6-(5'-phospho-D-ribitylamino)uracil <=> 5-Amino-6-(1-D-ribitylamino)uracil. 5-Amino-6-(5'-phospho-D-ribitylamino)uracil + H2O <=> 5-Amino-6-(1-D-ribitylamino)uracil + Orthophosphate (R07280, EC 3.1.3.104). Catalysed by FMN hydrolase / 5-amino-6-(5-phospho-D-ribitylamino)uracil phosphatase: 115718413, 133029070.
Step 5: New starting compound: D-Ribulose 5-phosphate <=> L-3,4-Dihydroxybutan-2-one 4-phosphate. D-Ribulose 5-phosphate <=> L-3,4-Dihydroxybutan-2-one 4-phosphate + Formate (R07281, EC 4.1.99.12). Catalysed by 3,4-dihydroxy 2-butanone 4-phosphate synthase / GTP cyclohydrolase II: 115718476, 115725035.
Step 6: 5-Amino-6-(1-D-ribitylamino)uracil + L-3,4-Dihydroxybutan-2-one 4-phosphate <=> 6,7-Dimethyl-8-(D-ribityl)lumazine. 5-Amino-6-(1-D-ribitylamino)uracil + L-3,4-Dihydroxybutan-2-one 4-phosphate <=> 6,7-Dimethyl-8-(D-ribityl)lumazine + 2 H2O + Orthophosphate (R04457, EC 2.5.1.78). Catalysed by 6,7-dimethyl-8-ribityllumazine synthase: 115722451.
Step 7: 6,7-Dimethyl-8-(D-ribityl)lumazine <=> Riboflavin. 2 6,7-Dimethyl-8-(D-ribityl)lumazine <=> Riboflavin + 5-Amino-6-(1-D-ribitylamino)uracil (R00066, EC 2.5.1.9). Catalysed by riboflavin synthase: 115710326, 115710457.
Step 8: Riboflavin <=> FMN. ATP + Riboflavin <=> ADP + FMN (R00549, EC 2.7.1.26). Catalysed by riboflavin kinase / FMN hydrolase: 115701504.
Step 9: FMN <=> FAD. ATP + FMN <=> Diphosphate + FAD (R00161, EC 2.7.7.2). Catalysed by FAD synthetase: 115722825.

Gluconeogenesis, oxaloacetate => fructose-6P (module M00003, complete in this genome):
Step 1: Oxaloacetate <=> Phosphoenolpyruvate. ATP + Oxaloacetate <=> ADP + Phosphoenolpyruvate + CO2 (R00341, EC 4.1.1.49). Catalysed by phosphoenolpyruvate carboxykinase (ATP): 115706808, 115712620.
Step 2: Phosphoenolpyruvate <=> 2-Phospho-D-glycerate. Reaction R00658 (115707220, 115707804, 115709279, 115709404, 115713386, 115719065), as in step 9 of module M00001.
Step 3: 2-Phospho-D-glycerate <=> 3-Phospho-D-glycerate. Reaction R01518 (115702002, 115709987, 115714576), as in step 8 of module M00001.
Step 4: 3-Phospho-D-glycerate <=> 3-Phospho-D-glyceroyl phosphate. Reaction R01512 (115711248, 133035555, 133035556), as in step 7 of module M00001.
Step 5: 3-Phospho-D-glyceroyl phosphate <=> D-Glyceraldehyde 3-phosphate. Reaction R01061 (115705493, 115708676, 115712766), as in step 6 of module M00001. Alternatively: Reaction R01063 (115701450, 133032680), as in step 6 of module M00001.
Step 6: D-Glyceraldehyde 3-phosphate <=> Glycerone phosphate. Reaction R01015 (115704378, 115706046, 115706180, 133033090), as in step 5 of module M00001.
Step 7: Glycerone phosphate + D-Glyceraldehyde 3-phosphate <=> D-Fructose 1,6-bisphosphate. Reaction R01068 (115694676, 115709009, 115709010, 115712502, 115724972), as in step 4 of module M00001.
Step 8: D-Fructose 1,6-bisphosphate <=> D-Fructose 6-phosphate. D-Fructose 1,6-bisphosphate + H2O <=> D-Fructose 6-phosphate + Orthophosphate (R00762, EC 3.1.3.11). Catalysed by fructose-1,6-bisphosphatase I: 115698108, 115709358, 115723330, 133034670.

Methionine biosynthesis, aspartate => homoserine => methionine (module M00017, complete in this genome):
Step 1: L-Aspartate <=> 4-Phospho-L-aspartate. ATP + L-Aspartate <=> ADP + 4-Phospho-L-aspartate (R00480, EC 2.7.2.4). Catalysed by aspartate kinase: 115700829, 115715268; bifunctional aspartokinase / homoserine dehydrogenase 1: 115713163.
Step 2: 4-Phospho-L-aspartate <=> L-Aspartate 4-semialdehyde. L-Aspartate 4-semialdehyde + Orthophosphate + NADP+ <=> 4-Phospho-L-aspartate + NADPH + H+ (R02291, EC 1.2.1.11). Catalysed by aspartate-semialdehyde dehydrogenase: 115721821.
Step 3: L-Aspartate 4-semialdehyde <=> L-Homoserine. L-Homoserine + NAD+ <=> L-Aspartate 4-semialdehyde + NADH + H+ (R01773, EC 1.1.1.3). Catalysed by bifunctional aspartokinase / homoserine dehydrogenase 1: 115713163. Alternatively: L-Homoserine + NADP+ <=> L-Aspartate 4-semialdehyde + NADPH + H+ (R01775, EC 1.1.1.3). Catalysed by bifunctional aspartokinase / homoserine dehydrogenase 1: 115713163.
Step 4: L-Homoserine <=> O-Succinyl-L-homoserine. Reaction R01777.
Step 5: O-Succinyl-L-homoserine <=> L-Cystathionine. O-Succinyl-L-homoserine + L-Cysteine <=> L-Cystathionine + Succinate (R03260, EC 2.5.1.48). Catalysed by cystathionine gamma-synthase: 115698867.
Step 6: From the product of step 3: L-Homoserine <=> O-Phospho-L-homoserine. ATP + L-Homoserine <=> ADP + O-Phospho-L-homoserine (R01771, EC 2.7.1.39). Catalysed by homoserine kinase: 115702859.
Step 7: O-Phospho-L-homoserine <=> L-Cystathionine. O-Phospho-L-homoserine + L-Cysteine <=> L-Cystathionine + Orthophosphate (R13363, EC 2.5.1.160). Catalysed by plant cystathionine gamma-synthase: 115698867.
Step 8: L-Cystathionine <=> L-Homocysteine. L-Cystathionine + H2O <=> L-Homocysteine + Ammonia + Pyruvate (R01286, EC 4.4.1.13). Catalysed by cysteine-S-conjugate beta-lyase: 115700737.
Step 9: L-Homocysteine <=> L-Methionine. 5-Methyltetrahydropteroyltri-L-glutamate + L-Homocysteine <=> Tetrahydropteroyltri-L-glutamate + L-Methionine (R04405, EC 2.1.1.14). Catalysed by 5-methyltetrahydropteroyltriglutamate--homocysteine methyltransferase: 115718912, 115719900, 115722523, 133034705.

C5 isoprenoid biosynthesis, non-mevalonate pathway (module M00096, complete in this genome):
Step 1: D-Glyceraldehyde 3-phosphate + Pyruvate <=> 1-Deoxy-D-xylulose 5-phosphate. Pyruvate + D-Glyceraldehyde 3-phosphate <=> 1-Deoxy-D-xylulose 5-phosphate + CO2 (R05636, EC 2.2.1.7). Catalysed by 1-deoxy-D-xylulose-5-phosphate synthase: 115712335, 115722576, 115725622.
Step 2: 1-Deoxy-D-xylulose 5-phosphate <=> 2-C-Methyl-D-erythritol 4-phosphate. 2-C-Methyl-D-erythritol 4-phosphate + NADP+ <=> 1-Deoxy-D-xylulose 5-phosphate + NADPH + H+ (R05688, EC 1.1.1.267). Catalysed by 1-deoxy-D-xylulose-5-phosphate reductoisomerase: 115709371, 115709372.
Step 3: 2-C-Methyl-D-erythritol 4-phosphate <=> 4-(Cytidine 5'-diphospho)-2-C-methyl-D-erythritol. 2-C-Methyl-D-erythritol 4-phosphate + CTP <=> 4-(Cytidine 5'-diphospho)-2-C-methyl-D-erythritol + Diphosphate (R05633, EC 2.7.7.60). Catalysed by 2-C-methyl-D-erythritol 4-phosphate cytidylyltransferase: 115714928.
Step 4: 4-(Cytidine 5'-diphospho)-2-C-methyl-D-erythritol <=> 2-Phospho-4-(cytidine 5'-diphospho)-2-C-methyl-D-erythritol. 4-(Cytidine 5'-diphospho)-2-C-methyl-D-erythritol + ATP <=> 2-Phospho-4-(cytidine 5'-diphospho)-2-C-methyl-D-erythritol + ADP (R05634, EC 2.7.1.148). Catalysed by 4-diphosphocytidyl-2-C-methyl-D-erythritol kinase: 115721136, 133032957.
Step 5: 2-Phospho-4-(cytidine 5'-diphospho)-2-C-methyl-D-erythritol <=> 2-C-Methyl-D-erythritol 2,4-cyclodiphosphate. 2-Phospho-4-(cytidine 5'-diphospho)-2-C-methyl-D-erythritol <=> 2-C-Methyl-D-erythritol 2,4-cyclodiphosphate + CMP (R05637, EC 4.6.1.12). Catalysed by 2-C-methyl-D-erythritol 2,4-cyclodiphosphate synthase: 115716460.
Step 6: 2-C-Methyl-D-erythritol 2,4-cyclodiphosphate <=> 1-Hydroxy-2-methyl-2-butenyl 4-diphosphate. 2-C-Methyl-D-erythritol 2,4-cyclodiphosphate + 2 Reduced ferredoxin <=> 1-Hydroxy-2-methyl-2-butenyl 4-diphosphate + H2O + 2 Oxidized ferredoxin (R08689, EC 1.17.7.1). Catalysed by (E)-4-hydroxy-3-methylbut-2-enyl-diphosphate synthase: 115720893. Alternatively: 1-Hydroxy-2-methyl-2-butenyl 4-diphosphate + H2O + Oxidized flavodoxin <=> 2-C-Methyl-D-erythritol 2,4-cyclodiphosphate + Reduced flavodoxin (R10859, EC 1.17.7.3). Catalysed by (E)-4-hydroxy-3-methylbut-2-enyl-diphosphate synthase: 115720893.
Step 7: 1-Hydroxy-2-methyl-2-butenyl 4-diphosphate <=> Isopentenyl diphosphate. 1-Hydroxy-2-methyl-2-butenyl 4-diphosphate + 2 Reduced ferredoxin + 2 H+ <=> Isopentenyl diphosphate + 2 Oxidized ferredoxin + H2O (R05884, EC 1.17.7.4). Catalysed by 4-hydroxy-3-methylbut-2-en-1-yl diphosphate reductase: 115703163.
Step 8: Isopentenyl diphosphate <=> Dimethylallyl diphosphate (R01123, EC 5.3.3.2). Catalysed by isopentenyl-diphosphate Delta-isomerase: 133034960.

Lysine biosynthesis, DAP aminotransferase pathway, aspartate => lysine (module M00527, complete in this genome):
Step 1: L-Aspartate <=> 4-Phospho-L-aspartate. Reaction R00480 (115700829, 115715268, 115713163), as in step 1 of module M00017.
Step 2: 4-Phospho-L-aspartate <=> L-Aspartate 4-semialdehyde. Reaction R02291 (115721821), as in step 2 of module M00017.
Step 3: L-Aspartate 4-semialdehyde <=> (2S,4S)-4-Hydroxy-2,3,4,5-tetrahydrodipicolinate. L-Aspartate 4-semialdehyde + Pyruvate <=> (2S,4S)-4-Hydroxy-2,3,4,5-tetrahydrodipicolinate + H2O (R10147, EC 4.3.3.7). Catalysed by 4-hydroxy-tetrahydrodipicolinate synthase: 115706363.
Step 4: (2S,4S)-4-Hydroxy-2,3,4,5-tetrahydrodipicolinate <=> 2,3,4,5-Tetrahydrodipicolinate. 2,3,4,5-Tetrahydrodipicolinate + NAD+ + H2O <=> (2S,4S)-4-Hydroxy-2,3,4,5-tetrahydrodipicolinate + NADH + H+ (R04198, EC 1.17.1.8). Catalysed by 4-hydroxy-tetrahydrodipicolinate reductase: 115714182. Alternatively: 2,3,4,5-Tetrahydrodipicolinate + NADP+ + H2O <=> (2S,4S)-4-Hydroxy-2,3,4,5-tetrahydrodipicolinate + NADPH + H+ (R04199, EC 1.17.1.8). Catalysed by 4-hydroxy-tetrahydrodipicolinate reductase: 115714182.
Step 5: 2,3,4,5-Tetrahydrodipicolinate <=> LL-2,6-Diaminoheptanedioate. LL-2,6-Diaminoheptanedioate + 2-Oxoglutarate <=> 2,3,4,5-Tetrahydrodipicolinate + L-Glutamate + H2O (R07613, EC 2.6.1.83). Catalysed by LL-diaminopimelate aminotransferase: 115702162, 115704142, 133033172.
Step 6: LL-2,6-Diaminoheptanedioate <=> meso-2,6-Diaminoheptanedioate (R02735, EC 5.1.1.7). Catalysed by diaminopimelate epimerase: 115709342.
Step 7: meso-2,6-Diaminoheptanedioate <=> L-Lysine. meso-2,6-Diaminoheptanedioate <=> L-Lysine + CO2 (R00451, EC 4.1.1.20). Catalysed by diaminopimelate decarboxylase: 115706734.

Deoxyribonucleotide biosynthesis, ADP/GDP/CDP/UDP => dATP/dGTP/dCTP/dUTP (module M00053, complete in this genome):
Step 1: ADP <=> dADP. dADP + Thioredoxin disulfide + H2O <=> Thioredoxin + ADP (R02017, EC 1.17.4.1). Catalysed by ribonucleoside-diphosphate reductase subunit M1: 115712592; ribonucleoside-diphosphate reductase subunit M2: 115699054, 115723484.
Step 2: dADP <=> dATP. ATP + dADP <=> ADP + dATP (R01137, EC 2.7.4.6). Catalysed by nucleoside-diphosphate kinase: 115710101, 115710333, 115716183.
Step 3: New starting compound: GDP <=> dGDP. dGDP + Thioredoxin disulfide + H2O <=> GDP + Thioredoxin (R02019, EC 1.17.4.1). Catalysed by ribonucleoside-diphosphate reductase subunit M1: 115712592; ribonucleoside-diphosphate reductase subunit M2: 115699054, 115723484.
Step 4: dGDP <=> dGTP. ATP + dGDP <=> ADP + dGTP (R01857, EC 2.7.4.6). Catalysed by nucleoside-diphosphate kinase: 115710101, 115710333, 115716183.
Step 5: New starting compound: CDP <=> dCDP. dCDP + Thioredoxin disulfide + H2O <=> Thioredoxin + CDP (R02024, EC 1.17.4.1). Catalysed by ribonucleoside-diphosphate reductase subunit M1: 115712592; ribonucleoside-diphosphate reductase subunit M2: 115699054, 115723484.
Step 6: dCDP <=> dCTP. ATP + dCDP <=> ADP + dCTP (R02326, EC 2.7.4.6). Catalysed by nucleoside-diphosphate kinase: 115710101, 115710333, 115716183.
Step 7: New starting compound: UDP <=> dUDP. dUDP + Thioredoxin disulfide + H2O <=> Thioredoxin + UDP (R02018, EC 1.17.4.1). Catalysed by ribonucleoside-diphosphate reductase subunit M1: 115712592; ribonucleoside-diphosphate reductase subunit M2: 115699054, 115723484.
Step 8: dUDP <=> dUTP. ATP + dUDP <=> ADP + dUTP (R02331, EC 2.7.4.6). Catalysed by nucleoside-diphosphate kinase: 115710101, 115710333, 115716183.

Ascorbate biosynthesis, plants, fructose-6P => ascorbate (module M00114, complete in this genome):
Step 1: D-Fructose 6-phosphate <=> D-Mannose 6-phosphate. D-Mannose 6-phosphate <=> D-Fructose 6-phosphate (R00772, EC 5.3.1.8). Catalysed by mannose-6-phosphate isomerase: 115722501.
Step 2: D-Mannose 6-phosphate <=> D-Mannose 1-phosphate (R01818, EC 5.4.2.8). Catalysed by phosphomannomutase: 115706546.
Step 3: D-Mannose 1-phosphate <=> GDP-mannose. GTP + D-Mannose 1-phosphate <=> Diphosphate + GDP-mannose (R00885, EC 2.7.7.13). Catalysed by mannose-1-phosphate guanylyltransferase: 115698098, 115704726, 115710270, 133030348.
Step 4: GDP-mannose <=> GDP-L-galactose (R00889, EC 5.1.3.18). Catalysed by GDP-D-mannose 3', 5'-epimerase: 115719031, 115724084.
Step 5: GDP-L-galactose <=> beta-L-Galactose 1-phosphate. GDP-L-galactose + D-Mannose 1-phosphate <=> beta-L-Galactose 1-phosphate + GDP-mannose (R07678, EC 2.7.7.69). Catalysed by GDP-L-galactose phosphorylase: 115697215, 115725518.
Step 6: beta-L-Galactose 1-phosphate <=> L-Galactose. beta-L-Galactose 1-phosphate + H2O <=> L-Galactose + Orthophosphate (R07674, EC 3.1.3.93). Catalysed by inositol-phosphate phosphatase / L-galactose 1-phosphate phosphatase: 115707333; inositol-phosphate phosphatase / L-galactose 1-phosphate phosphatase / histidinol-phosphatase: 115695844.
Step 7: L-Galactose <=> L-Galactono-1,4-lactone. L-Galactose + NAD+ <=> L-Galactono-1,4-lactone + NADH + H+ (R07675, EC 1.1.1.316). Catalysed by L-galactose dehydrogenase: 115704241, 133033188.
Step 8: L-Galactono-1,4-lactone <=> Ascorbate. L-Galactono-1,4-lactone + 2 Ferricytochrome c <=> Ascorbate + 2 Ferrocytochrome c + 2 H+ (R00640, EC 1.3.2.3). Catalysed by L-galactono-1,4-lactone dehydrogenase: 115711288.

Gibberellin A12 biosynthesis, plants, GAPP => GA12 (module M00927, complete in this genome):
Step 1: Geranylgeranyl diphosphate <=> ent-Copalyl diphosphate (R02068, EC 5.5.1.13). Catalysed by ent-copalyl diphosphate synthase: 115703738.
Step 2: ent-Copalyl diphosphate <=> ent-Kaurene. ent-Copalyl diphosphate <=> ent-Kaurene + Diphosphate (R05092, EC 4.2.3.19). Catalysed by ent-kaurene synthase: 115712980.
Step 3: ent-Kaurene <=> Kaur-16-en-18-ol. ent-Kaurene + [Reduced NADPH---hemoprotein reductase] + Oxygen <=> Kaur-16-en-18-ol + [Oxidized NADPH---hemoprotein reductase] + H2O (R06291, EC 1.14.14.86). Catalysed by ent-kaurene oxidase: 115695692.
Step 4: Kaur-16-en-18-ol <=> Kaur-16-en-18-al. Kaur-16-en-18-ol + [Reduced NADPH---hemoprotein reductase] + Oxygen <=> Kaur-16-en-18-al + [Oxidized NADPH---hemoprotein reductase] + 2 H2O (R06292, EC 1.14.14.86). Catalysed by ent-kaurene oxidase: 115695692.
Step 5: Kaur-16-en-18-al <=> Kaur-16-en-18-oic acid. Kaur-16-en-18-al + [Reduced NADPH---hemoprotein reductase] + Oxygen <=> Kaur-16-en-18-oic acid + [Oxidized NADPH---hemoprotein reductase] + H2O (R06293, EC 1.14.14.86). Catalysed by ent-kaurene oxidase: 115695692.
Step 6: Kaur-16-en-18-oic acid <=> ent-7alpha-Hydroxykaur-16-en-19-oic acid. Kaur-16-en-18-oic acid + [Reduced NADPH---hemoprotein reductase] + Oxygen <=> ent-7alpha-Hydroxykaur-16-en-19-oic acid + [Oxidized NADPH---hemoprotein reductase] + H2O (R06294, EC 1.14.14.107). Catalysed by ent-kaurenoic acid monooxygenase: 115710887, 115715978.
Step 7: ent-7alpha-Hydroxykaur-16-en-19-oic acid <=> Gibberellin A12 aldehyde. ent-7alpha-Hydroxykaur-16-en-19-oic acid + [Reduced NADPH---hemoprotein reductase] + Oxygen <=> Gibberellin A12 aldehyde + [Oxidized NADPH---hemoprotein reductase] + 2 H2O (R06295, EC 1.14.14.107). Catalysed by ent-kaurenoic acid monooxygenase: 115710887, 115715978.
Step 8: Gibberellin A12 aldehyde <=> Gibberellin A12. Gibberellin A12 aldehyde + [Reduced NADPH---hemoprotein reductase] + Oxygen <=> Gibberellin A12 + [Oxidized NADPH---hemoprotein reductase] + H2O (R06297, EC 1.14.14.107). Catalysed by ent-kaurenoic acid monooxygenase: 115710887, 115715978.

Gibberellin A4/A1 biosynthesis, plants, GA12/GA53 => GA4/GA1 (module M00928, complete in this genome):
Step 1: Gibberellin A12 <=> Gibberellin A15 open lactone. Gibberellin A12 + 2-Oxoglutarate + Oxygen <=> Gibberellin A15 open lactone + Succinate + CO2 (R06322, EC 1.14.11.12). Catalysed by gibberellin-44 dioxygenase: 115694716, 115704439, 115712114, 115715725, 115716895.
Step 2: Gibberellin A15 open lactone <=> Gibberellin A24. Gibberellin A15 open lactone + 2-Oxoglutarate + Oxygen <=> Gibberellin A24 + Succinate + CO2 + H2O (R06323, EC 1.14.11.12). Catalysed by gibberellin-44 dioxygenase: 115694716, 115704439, 115712114, 115715725, 115716895.
Step 3: Gibberellin A24 <=> Gibberellin A9. Gibberellin A24 <=> Gibberellin A9 + CO2 (R06326, EC 1.14.11.12). Catalysed by gibberellin-44 dioxygenase: 115694716, 115704439, 115712114, 115715725, 115716895.
Step 4: Gibberellin A9 <=> Gibberellin A4. Gibberellin A9 + 2-Oxoglutarate + Oxygen <=> Gibberellin A4 + Succinate + CO2 (R06336, EC 1.14.11.15). Catalysed by gibberellin 3beta-dioxygenase: 115704454, 115705300, 115720796, 115720809, 133034677.
